One subsystem of AA5 (Toepfer-Lab/C7-maize-syncom), a genome-scale metabolic model of an organism or community that the file does not name: 6 reactions and 7 genes.
The model file names no subsystems; reactions are grouped by the subsystem or pathway that their identifiers have in BiGG, VMH, KEGG or MetaCyc, so a group may be only a fragment of its pathway.

1. Deamino-NAD+ nucleotidohydrolase, EC 3.6.1.22, 3.6.1.9
   Deamino-NAD+ + H2O -> AMP + 2 H+ + Nicotinate D-ribonucleotide  (cytosol)
   Genes: WP_079243253.1 or WP_079243463.1

2. 5'-nucleotidase, EC 3.1.3.-, 3.1.3.5
   H2O + Nicotinate D-ribonucleotide -> Nicotinate D-ribonucleoside + Phosphate  (cytosol)
   Genes: WP_079240538.1 or WP_079243700.1

3. Nicotinate-mononucleotide adenylyltransferase, EC 6.3.5.1
   ATP + Deamino-NAD+ + L-Glutamine + H2O -> AMP + L-Glutamate + H+ + NAD+ + Diphosphate  (cytosol)
   Genes: WP_079242813.1

4. Nicotinamide ribonucleotide phosphohydrolase, EC 3.1.3.-, 3.1.3.5
   H2O + NMN -> Phosphate + N Ribosylnicotinamide  (cytosol)
   Genes: WP_079240538.1 or WP_079243700.1

5. Purine nucleoside phosphorylase, EC 2.4.2.1
   Phosphate + N Ribosylnicotinamide <-> H+ + Nicotinamide + Alpha-D-Ribose 1-phosphate  (cytosol)
   Genes: WP_079240479.1 or WP_079243243.1

6. Nucleotide phosphatase, EC 2.4.2.1
   H+ + Nicotinate + Alpha-D-Ribose 1-phosphate -> Nicotinate D-ribonucleoside + Phosphate  (cytosol)
   Genes: WP_079243243.1

Genes: WP_079243253.1, WP_079243463.1, WP_079242813.1, WP_079240538.1, WP_079243700.1, WP_079243243.1, WP_079240479.1

Subsystem: NAD Metabolism